Valine, leucine and isoleucine biosynthesis in Oligella ureolytica DSM 18253
Subsystem of 1122619.3 (emmamglass/ProbioticsAndWomensHealth), a genome-scale metabolic model of Oligella ureolytica DSM 18253. It holds 17 reactions and 13 genes.
The model file names no subsystems; reactions are grouped by the subsystem or pathway that their identifiers have in BiGG, VMH, KEGG or MetaCyc, so a group may be only a fragment of its pathway.
Identifiers like our:CEQ07_09410 are KEGG genes, often of other species, which seem to stand in for this genome's matching genes.

1. (R)-2,3-Dihydroxy-3-methylbutanoate:NADP+ oxidoreductase (rxn31783_c), EC 1.1.1.86
   NADP + 2,3-Dihydroxy-isovalerate ⇌ NADPH + H+ + 2-Oxo-3-hydroxyisovalerate  (cytosol)
   Genes: our:CEQ07_09410

2. (S)-2-Acetolactate methylmutase (rxn32500_c), EC 1.1.1.86, 5.4.99.3
   (2S)-2-hydroxy-2-methyl-3-oxobutanoate ⇌ 2-Oxo-3-hydroxyisovalerate  (cytosol)
   Genes: our:CEQ07_09410

3. (R)-2,3-Dihydroxy-3-methylpentanoate:NADP+ oxidoreductase (rxn31982_c), EC 1.1.1.86
   2,3-Dihydroxy-3-methylvalerate + NADP ⇌ NADPH + H+ + (R)-3-Hydroxy-3-methyl-2-oxopentanoate  (cytosol)
   Genes: our:CEQ07_09410

4. (S)-2-Aceto-2-hydroxybutanoate:NADP+ oxidoreductase (isomerizing) (rxn32798_c), EC 1.1.1.86, 5.4.99.3
   2-Aceto-2-hydroxybutanoate ⇌ (R)-3-Hydroxy-3-methyl-2-oxopentanoate  (cytosol)
   Genes: our:CEQ07_09410

5. (S)-2-acetolactate pyruvate-lyase (carboxylating) (rxn30334_c), EC 2.2.1.6, 4.1.3.18
   2 Pyruvate + H+ → CO2 + (2S)-2-hydroxy-2-methyl-3-oxobutanoate  (cytosol)
   Genes: our:CEQ07_11500 or our:CEQ07_09415 or our:CEQ07_09420

6. (R)-2,3-Dihydroxy-3-methylbutanoate:NADP+ oxidoreductase (isomerizing) (rxn35351_c), EC 1.1.1.86
   (2S)-2-hydroxy-2-methyl-3-oxobutanoate + NADPH + H+ ⇌ (2R)-2,3-dihydroxy-3-methylbutanoate + NADP  (cytosol)
   Genes: our:CEQ07_09410

7. (R)-2,3-Dihydroxy-3-methylbutanoate hydro-lyase (rxn35527_c), EC 4.2.1.9
   (2R)-2,3-dihydroxy-3-methylbutanoate → H2O + 3-Methyl-2-oxobutanoate  (cytosol)
   Genes: our:CEQ07_00925

8. 2-Isopropylmalate Synthase (rxn30151_c), EC 2.3.3.13, 4.1.3.12
   3-Methyl-2-oxobutanoate + H2O + Acetyl-CoA → 2-Isopropylmalate + CoA + H+  (cytosol)
   Genes: our:CEQ07_11645

9. Isopropylmalate Isomerase (rxn27543_c), EC 4.2.1.33
   2-Isopropylmalate ⇌ 2-Isopropylmaleate + H2O  (cytosol)
   Genes: boz:DBV39_16235 or our:CEQ07_05575 or our:CEQ07_05580 or ham:HALO3989 or hao:PCC7418_3113

10. Isopropylmalate Isomerase (rxn33015_c), EC 4.2.1.33
   3-Isopropylmalate ⇌ H2O + 2-Isopropylmaleate  (cytosol)
   Genes: boz:DBV39_16235 or our:CEQ07_05575 or our:CEQ07_05580 or ham:HALO3989 or hao:PCC7418_3113

11. Valine--Pyruvate Aminotransferase (rxn29946_c), EC 2.6.1.66
   Pyruvate + L-Valine ⇌ L-Alanine + 3-Methyl-2-oxobutanoate  (cytosol)
   Genes: lhk:LHK_02491

12. (R)-2-Methylmalate Hydro-Lyase (rxn32196_c), EC 4.2.1.35
   D-Citramalate ⇌ H2O + Citraconate  (cytosol)
   Genes: boz:DBV39_16235 or our:CEQ07_05575 or our:CEQ07_05580 or ham:HALO3989 or hao:PCC7418_3113

13. 2-methylmaleate hydratase (rxn33387_c)
   Citraconate + H2O ⇌ D-erythro-3-Methylmalate  (cytosol)
   Genes: boz:DBV39_16235 or our:CEQ07_05575 or our:CEQ07_05580 or ham:HALO3989 or hao:PCC7418_3113

14. (2R,3S)-3-methylmalate:NAD+ oxidoreductase (rxn32091_c), EC 1.1.1.85
   NAD + D-erythro-3-Methylmalate → NADH + CO2 + 2-Oxobutyrate  (cytosol)
   Genes: our:CEQ07_05585

15. Acetolactate Synthase (rxn27667_c), EC 2.2.1.6
   Pyruvate + H+ + 2-Oxobutyrate ⇌ CO2 + 2-Aceto-2-hydroxybutanoate  (cytosol)
   Genes: our:CEQ07_11500 or our:CEQ07_09415 or our:CEQ07_09420

16. (2R,3S)-3-isopropylmalate:NAD+ oxidoreductase (rxn37956_c), EC 1.1.1.85
   NAD + 3-Isopropylmalate ⇌ 2-isopropyl-3-oxosuccinate + NADH + H+  (cytosol)
   Genes: our:CEQ07_05585

17. Dihydroxy-Acid Dehydratase (rxn27818_c), EC 4.2.1.9
   2,3-Dihydroxy-3-methylvalerate → H2O + 3MOP  (cytosol)
   Genes: our:CEQ07_00925